Model Exported from COBRA Toolbox (hongzhonglu/yeast_GEM_multi_omics_analysis): Inositol phosphate metabolism
Organism: Saccharomyces cerevisiae S288C
12 reactions and 7 genes.

1. myo-inositol-1-phosphate synthase
   D-glucose 6-phosphate => 1D-myo-inositol 1-phosphate  (cytoplasm)
   Genes: INO1

2. myo-inositol 1-phosphatase
   1D-myo-inositol 1-phosphate + H2O => myo-inositol + phosphate  (cytoplasm)
   Genes: INM2 or INM1

3. PI synthase (1-16:1, 2-16:1), ER membrane
   CDP-diacylglycerol (1-16:1, 2-16:1) + myo-inositol => 2 H+ + CMP + 1-phosphatidyl-1D-myo-inositol (1-16:1, 2-16:1)  (cytoplasm)
   Genes: PIS1
   Note: model.S(1281,1147) curated (PR #222)

4. phosphatidylinositol 4-kinase (1-16:0, 2-16:1), cell envelope
   H+ + ATP + 1-phosphatidyl-1D-myo-inositol (1-16:0, 2-16:1) => ADP + 1-phosphatidyl-1D-myo-inositol 4-phosphate (1-16:0, 2-16:1)  (cytoplasm)
   Genes: LSB6 or STT4
   Note: model.S(600,1504) curated (PR #222)

5. phosphatidylinositol 4-kinase (1-16:1, 2-16:1), cell envelope
   H+ + ATP + 1-phosphatidyl-1D-myo-inositol (1-16:1, 2-16:1) => ADP + 1-phosphatidyl-1D-myo-inositol 4-phosphate (1-16:1, 2-16:1)  (cytoplasm)
   Genes: LSB6 or STT4
   Note: model.S(600,1505) curated (PR #222)

6. phosphatidylinositol 4-kinase (1-18:0, 2-16:1), cell envelope
   H+ + ATP + 1-phosphatidyl-1D-myo-inositol (1-18:0, 2-16:1) => ADP + 1-phosphatidyl-1D-myo-inositol 4-phosphate (1-18:0, 2-16:1)  (cytoplasm)
   Genes: LSB6 or STT4
   Note: model.S(600,1506) curated (PR #222)

7. phosphatidylinositol 4-kinase (1-18:1, 2-16:1), cell envelope
   H+ + ATP + 1-phosphatidyl-1D-myo-inositol (1-18:1, 2-16:1) => ADP + 1-phosphatidyl-1D-myo-inositol 4-phosphate (1-18:1, 2-16:1)  (cytoplasm)
   Genes: LSB6 or STT4
   Note: model.S(600,1507) curated (PR #222)

8. phosphatidylinositol 4-kinase (1-16:0, 2-18:1), cell envelope
   H+ + ATP + 1-phosphatidyl-1D-myo-inositol (1-16:0, 2-18:1) => ADP + 1-phosphatidyl-1D-myo-inositol 4-phosphate (1-16:0, 2-18:1)  (cytoplasm)
   Genes: LSB6 or STT4
   Note: model.S(600,1508) curated (PR #222)

9. phosphatidylinositol 4-kinase (1-16:1, 2-18:1), cell envelope
   H+ + ATP + 1-phosphatidyl-1D-myo-inositol (1-16:1, 2-18:1) => ADP + 1-phosphatidyl-1D-myo-inositol 4-phosphate (1-16:1, 2-18:1)  (cytoplasm)
   Genes: LSB6 or STT4
   Note: model.S(600,1509) curated (PR #222)

10. phosphatidylinositol 4-kinase (1-18:0, 2-18:1), cell envelope
   H+ + ATP + 1-phosphatidyl-1D-myo-inositol (1-18:0, 2-18:1) => ADP + 1-phosphatidyl-1D-myo-inositol 4-phosphate (1-18:0, 2-18:1)  (cytoplasm)
   Genes: LSB6 or STT4
   Note: model.S(600,1510) curated (PR #222)

11. phosphatidylinositol 4-kinase (1-18:1, 2-18:1), cell envelope
   H+ + ATP + 1-phosphatidyl-1D-myo-inositol (1-18:1, 2-18:1) => ADP + 1-phosphatidyl-1D-myo-inositol 4-phosphate (1-18:1, 2-18:1)  (cytoplasm)
   Genes: LSB6 or STT4
   Note: model.S(600,1511) curated (PR #222)

12. PI 4-P 5-kinase (1-16:1, 2-18:1), nucleus
   ATP + H+ + 1-phosphatidyl-1D-myo-inositol 4-phosphate (1-16:1, 2-18:1) => ADP + 1-phosphatidyl-1D-myo-inositol 4,5-bisphosphate (1-16:1, 2-18:1)  (cytoplasm)
   Genes: MSS4
   Note: model.S(607,1549) curated (PR #222)